Porphyrin and chlorophyll metabolism in an organism or community that the file does not name
Subsystem of ModelinRefCondition_sucsal_c (bgoli/cbmpy-dev), a genome-scale metabolic model of an organism or community that the file does not name. It holds 19 reactions.
The model file names no subsystems; reactions are grouped by the subsystem or pathway that their identifiers have in BiGG, VMH, KEGG or MetaCyc, so a group may be only a fragment of its pathway.

1. precorrin-6A reductase (PC6AR), EC 1.3.1.54
   H+ + NADPH + Precorrin 6A -> NADP+ + Precorrin 6B  (cytosol)

2. precorrin-6Y C5,15-methyltransferase (decarboxylating) (PC6YM), EC 2.1.1.132
   2 S-Adenosyl-L-methionine + Precorrin 6B -> 2 H+ + CO2 + 2 S-Adenosyl-L-homocysteine + Precorrin 8  (cytosol)

3. Hydrogenobyrinate  <=> Hydrogenobyrinate a,c diamide (R05224)
   2 ATP + H2O + 2 L-Glutamine + Reduced ferredoxin + Hydrogenobyrinate -> 2 ADP + H+ + Diphosphate + 2 L-Glutamate + Oxidized ferredoxin + Hydrogenobyrinate a,c diamide  (cytosol)

4. chlorophyll a synthase (CHPHYS), EC 2.5.1.62
   H+ + Chlorophyllide a + Phytyl diphosphate -> Diphosphate + Chlorophyll a  (cytosol)

5. precorrin-2 C20-methyltransferase (PC20M), EC 2.1.1.130
   S-Adenosyl-L-methionine + dihydrosirohydrochlorin -> H+ + S-Adenosyl-L-homocysteine + Precorrin 3 A  (cytosol)

6. Precorrin 3A + Oxygen <=> Precorrin 3B (R05217)
   H+ + 0.5 O2 + Precorrin 3 A -> Precorrin 3B  (cytosol)

7. precorrin-3B C17-methyltransferase (PC17M), EC 2.1.1.131
   S-Adenosyl-L-methionine + Precorrin 3B -> 3 H+ + S-Adenosyl-L-homocysteine + Precorrin 4  (cytosol)

8. precorrin-4 C11-methyltransferase (PC11M), EC 2.1.1.133
   S-Adenosyl-L-methionine + Precorrin 4 -> H+ + S-Adenosyl-L-homocysteine + Precorrin 5  (cytosol)

9. cob(I)yrinic acid a,c-diamide adenosyltransferase (CYRDAAT), EC 2.5.1.17
   ATP + H+ + Cob(I)yrinate a,c diamide -> Adenosyl cobyrinate diamide + Inorganic triphosphate  (cytosol)

10. uroporphyrinogen decarboxylase (uroporphyrinogen I) (UPPDC2), EC 4.1.1.37
   4 H+ + Uroporphyrinogen I -> 4 CO2 + Coproporphyrinogen I  (cytosol)

11. Mg-protoporphyrin IX magnesium-lyase (MPML), EC 6.6.1.1
   ATP + H2O + Protoporphyrin + magnesium <-> ADP + 3 H+ + Phosphate + Magnesium protoporphyrin  (cytosol)

12. S-adenosyl-L-methionine_magnesium-protoporphyrin-IX O-methyltransferase (MPOMT), EC 2.1.1.11
   S-Adenosyl-L-methionine + Magnesium protoporphyrin -> S-Adenosyl-L-homocysteine + Magnesium protoporphyrin monomethyl ester  (cytosol)

13. magnesium-protoporphyrin-IX 13-monomethyl ester,NADPH_h2o oxidoreductase (hydroxylating) (MPOMC2)
   H2O + NADP+ + Magnesium protoporphyrin monomethyl ester -> H+ + NADPH + 13(1)-Hydroxy-magnesium-protoporphyrin IX 13-monomethyl ester  (cytosol)

14. magnesium-protoporphyrin-IX 13-monomethyl ester,NADPH_oxygen oxidoreductase (hydroxylating) (MPOMMM), EC 1.14.13.81
   H+ + O2 + NADPH + 13(1)-Hydroxy-magnesium-protoporphyrin IX 13-monomethyl ester -> 2 H2O + NADP+ + 13(1)-Oxo-magnesium-protoporphyrin IX 13-monomethyl ester  (cytosol)

15. magnesium-protoporphyrin-IX 13-monomethyl ester NADPH_oxygen oxidoreductase (hydroxylating) (MPOMOR), EC 1.14.13.81
   H+ + O2 + NADPH + 13(1)-Oxo-magnesium-protoporphyrin IX 13-monomethyl ester -> 2 H2O + NADP+ + Divinylprotochlorophyllide  (cytosol)

16. divinyl protochlorophyllide a 8-vinyl-reductase (DVOCHR), EC 1.3.1.75
   H+ + NADPH + Divinylprotochlorophyllide -> NADP+ + Protochlorophyllide  (cytosol)

17. magnesium-protoporphyrin-IX 13-monomethyl ester,NADPH (MPOMOR2)
   NADP+ + 13(1)-Oxo-magnesium-protoporphyrin IX 13-monomethyl ester -> H+ + NADPH + Divinylprotochlorophyllide  (cytosol)

18. magnesium-protoporphyrin-IX 13-monomethyl ester,NADPH (MPOMMM2)
   NADP+ + 13(1)-Hydroxy-magnesium-protoporphyrin IX 13-monomethyl ester -> H+ + NADPH + 13(1)-Oxo-magnesium-protoporphyrin IX 13-monomethyl ester  (cytosol)

19. magnesium-protoporphyrin-IX 13-monomethyl ester,NADPH_oxygen oxidoreductase (hydroxylating) (MPOMC1), EC 1.14.13.81
   H+ + O2 + NADPH + Magnesium protoporphyrin monomethyl ester -> H2O + NADP+ + 13(1)-Hydroxy-magnesium-protoporphyrin IX 13-monomethyl ester  (cytosol)